Butanoate metabolism in an organism or community that the file does not name
Subsystem of 1124_or_mb1_mdr_rdr_dp_mb2_lib_bz_fix (JorgeAEP/JorgeEspejel_MasterThesis), a genome-scale metabolic model of an organism or community that the file does not name. It holds 12 reactions and 14 genes.
The model file names no subsystems; reactions are grouped by the subsystem or pathway that their identifiers have in BiGG, VMH, KEGG or MetaCyc, so a group may be only a fragment of its pathway.

- Acetaldehyde + Acetyl-CoA + H+ + Nicotinamide adenine dinucleotide - reduced <-> S-acetoin + Coenzyme A + Nicotinamide adenine dinucleotide in the cytosol. AAAN, encoded by NDLJNA_01801.
- Butanol + Nicotinamide adenine dinucleotide phosphate -> Butanal + H+ + Nicotinamide adenine dinucleotide phosphate - reduced in the cytosol. Alcohol dehydrogenase (butanol) NADP depnedent (EC 1.1.1.-, 1.1.1.1, 1.1.1.188, 1.1.1.2, 1.1.1.21), encoded by NDLJNA_04371.
- Butanal + H+ + Nicotinamide adenine dinucleotide - reduced <-> 1-Butanol + Nicotinamide adenine dinucleotide in the cytosol. Butanol synthase (EC 1.1.1.-), encoded by NDLJNA_02416 or NDLJNA_02871.
- Butanal + H+ + Nicotinamide adenine dinucleotide phosphate - reduced -> 1-Butanol + Nicotinamide adenine dinucleotide phosphate in the cytosol. Butanol synthase (NADPH) (EC 1.1.1.-, 1.1.1.1, 1.1.1.188, 1.1.1.2, 1.1.1.21), no gene assigned.
- (R)-3-Hydroxybutanoate + Nicotinamide adenine dinucleotide <-> Acetoacetate + H+ + Nicotinamide adenine dinucleotide - reduced in the cytosol. 3-HYDROXYBUTYRATE-DEHYDROGENASE-RXN (EC 1.1.1.30), encoded by NDLJNA_03199 or NDLJNA_03979.
- CO2 + H2O <-> H+ + Bicarbonate in the cytosol. HCO3 equilibration reaction (EC 4.2.1.1), encoded by NDLJNA_03591 or NDLJNA_03592 or NDLJNA_03665 (can also be spontaneous).
- Crotonoyl-CoA + H+ + Nicotinamide adenine dinucleotide phosphate - reduced -> Butanoyl-CoA + Nicotinamide adenine dinucleotide phosphate in the cytosol. T2ECR, encoded by NDLJNA_02831.
- 4 H+ + Vinylacetyl-CoA <-> Crotonyl-CoA in the cytosol. VACOAI_2, no gene assigned.
- R Acetoin + Nicotinamide adenine dinucleotide -> Diacetyl + H+ + Nicotinamide adenine dinucleotide - reduced in the cytosol. Acetoin dehydrogenase (EC 1.1.1.303), encoded by NDLJNA_02762 or NDLJNA_03437 or NDLJNA_04506.
- Diacetyl + Nicotinamide adenine dinucleotide - reduced + H+ -> R Acetoin + Nicotinamide adenine dinucleotide in the cytosol. ACTD_1, encoded by NDLJNA_04582.
- R Acetoin + Nicotinamide adenine dinucleotide phosphate -> Diacetyl + H+ + Nicotinamide adenine dinucleotide phosphate - reduced in the cytosol. Acetoin dehydrogenase, encoded by NDLJNA_03437 or NDLJNA_04506.
- Diacetyl + Nicotinamide adenine dinucleotide - reduced + H+ -> S-acetoin + Nicotinamide adenine dinucleotide in the cytosol. SAOR, encoded by NDLJNA_04582.

Genes: NDLJNA_01801, NDLJNA_02762, NDLJNA_03437, NDLJNA_04506, NDLJNA_04582, NDLJNA_04371, NDLJNA_03199, NDLJNA_03979, NDLJNA_02416, NDLJNA_02871, NDLJNA_03591, NDLJNA_03592, NDLJNA_03665, NDLJNA_02831